Lactobacillus brevis KB290 (Tjmoutinho/Lactobacillus): Taurine and hypotaurine metabolism
Organism: Levilactobacillus brevis KB290
3 reactions and 4 genes.
The model file names no subsystems; reactions are grouped by the subsystem or pathway that their identifiers have in BiGG, VMH, KEGG or MetaCyc, so a group may be only a fragment of its pathway.

1. ATP:acetate phosphotransferase, EC 2.7.2.1, 2.7.2.15
   ATP + Acetate <=> ADP + Acetylphosphate  (cytosol)
   Genes: 1001583_._3_._peg_._123 or 1001583_._3_._peg_._867

2. acetyl-CoA:phosphate acetyltransferase, EC 2.3.1.8
   Phosphate + Acetyl-CoA <=> CoA + Acetylphosphate  (cytosol)
   Genes: 1001583_._3_._peg_._674

3. L-arginine:taurine amidinotransferase, EC 2.1.4.1
   L-Arginine + Taurine <=> Ornithine + Taurocyamine  (cytosol)
   Genes: 1001583_._3_._peg_._1202

Genes: 1001583_._3_._peg_._123, 1001583_._3_._peg_._867, 1001583_._3_._peg_._1202, 1001583_._3_._peg_._674